One subsystem of . (ModelSEED/MicrobiomeNotebooks), a genome-scale metabolic model of Bacteroides stercoris ATCC 43183: 3 reactions and 2 genes.
The model file names no subsystems; reactions are grouped by the subsystem or pathway that their identifiers have in BiGG, VMH, KEGG or MetaCyc, so a group may be only a fragment of its pathway.

reaction | equation | compartment | EC | gene rule | PMID
L-Lysine 2,3-aminomutase | L-Lysine <-> L-beta-Lysine | cytosol | 5.4.3.2 | PGJOII_15340 | -
N6-(L-1,3-Dicarboxypropyl)-L-lysine:NAD+ oxidoreductase | H2O + NAD + Saccharopine <-> NADH + L-Glutamate + H+ + 2-Aminoadipate 6-semialdehyde | cytosol | 1.5.1.9 | PGJOII_14550 | -
6-Amino-2-oxohexanoate cyclation | 2-Oxo-6-aminocaproate -> H2O + H+ + delta1-Piperideine-2-carboxylate | cytosol | - | - | -

Subsystem: Lysine degradation